One subsystem of SRR9275517.asm1 (Gibbons-Lab/2021_microbiome_course_data), a genome-scale metabolic model of an organism or community that the file does not name: 7 reactions and 5 genes.
The model file names no subsystems; reactions are grouped by the subsystem or pathway that their identifiers have in BiGG, VMH, KEGG or MetaCyc, so a group may be only a fragment of its pathway.

reaction | equation | compartment | EC | gene rule | PMID
Fatty acid  CoA ligase  hexadecanoate | ATP + CoA + Hexadecanoate (n-C16:0) -> AMP + Palmitoyl-CoA (n-C16:0CoA) + Diphosphate | cytosol | 6.2.1.3 | k141_17_16 or k141_38_109 or k141_38_50 or k141_38_55 | -
Fatty acid  CoA ligase  hexadecenoate | ATP + CoA + Hexadecenoate (n-C16:1) -> AMP + Hexadecenoyl-CoA (n-C16:1CoA) + Diphosphate | cytosol | - | k141_17_16 or k141_38_109 or k141_38_50 or k141_38_55 | -
Fatty acid  CoA ligase  octadecanoate | ATP + CoA + Octadecanoate (n-C18:0) -> AMP + Diphosphate + Stearoyl-CoA (n-C18:0CoA) | cytosol | 6.2.1.3 | k141_17_16 or k141_38_109 or k141_38_50 or k141_38_55 | -
Fatty acid  CoA ligase  octadecenoate | ATP + CoA + Octadecenoate (n-C18:1) -> AMP + Octadecenoyl-CoA (n-C18:1CoA) + Diphosphate | cytosol | - | k141_17_16 or k141_38_109 or k141_38_438 or k141_38_50 or k141_38_55 | -
Fatty-acid--CoA ligase | ATP + CoA + Vaccenic acid -> AMP + Diphosphate + Vaccenyl coenzyme A | cytosol | - | k141_17_16 or k141_38_55 | -
Linoleic acid:CoA ligase (AMP-forming) | ATP + CoA + Linoleic acid (all cis C18:2) n-6 -> AMP + Linoleic coenzyme A + Diphosphate | cytosol | 6.2.1.3 | k141_17_16 or k141_38_109 or k141_38_50 or k141_38_55 | -
Fatty-acid--CoA ligase (octanoate) | ATP + CoA + Octanoate (n-C8:0) -> AMP + Octanoyl-CoA (n-C8:0CoA) + Diphosphate | cytosol | 6.2.1.3 | k141_17_16 or k141_38_109 or k141_38_50 or k141_38_55 | -

Genes: k141_17_16, k141_38_109, k141_38_50, k141_38_55, k141_38_438

Subsystem: Fatty acid activation